Zeatin biosynthesis in Escherichia coli KTE98
Subsystem of AGORA2 Escherichia coli KTE98, a genome-scale metabolic model of Escherichia coli KTE98, version 2.01. It holds 3 reactions and 4 genes.

- ATP + Dimethylallyl diphosphate + H+ ⇌ Isopentenyladenosine-5-triphosphate + Diphosphate in the cytosol. 2-Isopentenyl-diphosphate:ATP delta2-isopentenyltransferase, encoded by WP_000764731.1 or A1WI_RS15100.
- O-Acetyl-L-serine + trans-Zeatin ⇌ Acetate + H+ + Lupinate in the cytosol. O-Acetyl-L-serine acetate-lyase (adding N6-substituted adenine), encoded by WP_001190234.1 or WP_001082242.1.
- ADP + Dimethylallyl diphosphate + H+ ⇌ Isopnetenyladenosine-5-diphosphate + Diphosphate in the cytosol. 2-Isopentenyl-diphosphate:ADP delta2-isopentenyltransferase, encoded by A1WI_RS15100 or WP_000764731.1.